One subsystem of Listeria_monocytogenes_J0161_SEED_model (yw595/SEED), a genome-scale metabolic model of Listeria monocytogenes J0161: 7 reactions and 4 genes.

1. (S)-Malate hydro-lyase, EC 4.2.1.2
   L-Malate ⇌ H2O + Fumarate  (cytosol)
   Genes: peg.2746

2. Citrate oxaloacetate-lyase ((pro-3S)-CH2COO- -> acetyl-CoA), EC 2.3.3.3
   H2O + Acetyl-CoA + Oxaloacetate → CoA + H+ + Citrate  (cytosol)
   Genes: peg.1320

3. citrate hydro-lyase, EC 4.2.1.3
   Citrate ⇌ Isocitrate  (cytosol)
   Genes: peg.713

4. Isocitrate:NADP+ oxidoreductase (decarboxylating), EC 1.1.1.42
   NADP + Isocitrate ⇌ NADPH + H+ + Oxalosuccinate  (cytosol)
   Genes: peg.1319

5. Oxalosuccinate:NADP+ oxidoreductase (decarboxylating), EC 1.1.1.42
   H+ + Oxalosuccinate → CO2 + 2-Oxoglutarate  (cytosol)
   Genes: peg.1319

6. isocitrate hydro-lyase, EC 4.2.1.3
   Isocitrate ⇌ H2O + cis-Aconitate  (cytosol)
   Genes: peg.713

7. citrate hydro-lyase, EC 4.2.1.3
   Citrate ⇌ H2O + cis-Aconitate  (cytosol)
   Genes: peg.713

Genes: peg.1319, peg.713, peg.2746, peg.1320

Subsystem: TCA Cycle